filtered-Reactions.tbl (DriesClose/Validation-PaRMMoSaHN): purine ribonucleosides degradation
Organism: an organism or community that the file does not name
16 reactions and 4 genes.

reaction | equation | compartment | EC | gene rule | PMID
rxn01137_c0: Adenosine aminohydrolase | H2O + H+ + Adenosine -> NH3 + Inosine | cytosol | 3.5.4.4 | EABAIN_01655 | -
rxn01358_c0: inosine:phosphate alpha-D-ribosyltransferase | Phosphate + Inosine <-> Ribose 1-phosphate + HYXN | cytosol | 2.4.2.1 | EABAIN_05330 | -
rxn01985_c0: Deoxyinosine:orthophosphate ribosyltransferase | Phosphate + Deoxyinosine <-> HYXN + deoxyribose-1-phosphate | cytosol | 2.4.2.2, 2.4.2.4 | EABAIN_05330 or EABAIN_07435 | -
rxn01446_c0: Deoxyguanosine:orthophosphate ribosyltransferase | Phosphate + Deoxyguanosine <-> Guanine + deoxyribose-1-phosphate | cytosol | 2.4.2.2, 2.4.2.4 | EABAIN_05330 or EABAIN_07435 | -
rxn01548_c0: guanosine:phosphate alpha-D-ribosyltransferase | Phosphate + Guanosine <-> Ribose 1-phosphate + Guanine | cytosol | 2.4.2.1 | EABAIN_05330 | -
rxn00778_c0: D-Ribose 1,5-phosphomutase | Ribose 1-phosphate <-> ribose-5-phosphate | cytosol | 5.4.2.7, 2.7.5.6 | EABAIN_05320 | -
rxn01138_c0: Adenosine:phosphate alpha-D-ribosyltransferase | Phosphate + Adenosine <-> Adenine + Ribose 1-phosphate | cytosol | 2.4.2.1 | EABAIN_05330 | -
rxn01859_c0: Deoxyadenosine:orthophosphate ribosyltransferase | Phosphate + Deoxyadenosine <-> Adenine + deoxyribose-1-phosphate | cytosol | 2.4.2.1 | EABAIN_05330 | -
rxn01799_c0: deoxyuridine:orthophosphate 2-deoxy-D-ribosyltransferase | Phosphate + Deoxyuridine <-> Uracil + deoxyribose-1-phosphate | cytosol | 2.4.2.2, 2.4.2.4 | EABAIN_05330 or EABAIN_07435 | -
rxn01986_c0: 2-Deoxy-D-ribose 1-phosphate 1,5-phosphomutase | deoxyribose-1-phosphate <-> deoxyribose-5-phosphate | cytosol | 5.4.2.7, 2.7.5.6 | EABAIN_05320 | -
rxn01684_c0: purine-nucleoside:phosphate ribosyltransferase | Phosphate + Nebularine <-> Ribose 1-phosphate + Purine | cytosol | 2.4.2.1 | EABAIN_05330 | -
rxn15115_c0: D-Ribose 1,5-phosphomutase | Ribose 1-phosphate <-> alpha-D-Ribose 5-phosphate | cytosol | 5.4.2.7, 2.7.5.6 | EABAIN_05320 | -
rxn01646_c0: N-Ribosylnicotinamide:orthophosphate ribosyltransferase | Phosphate + N-Ribosylnicotinamide -> H+ + Ribose 1-phosphate + Nicotinamide | cytosol | 2.4.2.1 | EABAIN_05330 | -
rxn01647_c0: Nicotinate D-ribonucleoside:orthophosphate ribosyltransferase | Phosphate + Nicotinate D-ribonucleoside -> H+ + Ribose 1-phosphate + Niacin | cytosol | 2.4.2.1 | EABAIN_05330 | -
rxn01649_c0: Xanthosine:orthophosphate ribosyltransferase | Phosphate + Xanthosine -> Ribose 1-phosphate + XAN | cytosol | 2.4.2.1 | EABAIN_05330 | -
rxn01858_c0: Deoxyadenosine aminohydrolase | H2O + H+ + Deoxyadenosine -> NH3 + Deoxyinosine | cytosol | 3.5.4.4 | EABAIN_01655 | -